# Cardiolipin Biosynthesis CL(14:0/i-14:0/18:0/18:2(9Z,11Z)) (SMP0277400)

Organism: Mus musculus
Category: Metabolite Pathway / Metabolic

## Summary
Cardiolipin (CL) is an important component of the inner mitochondrial membrane where it constitutes about 20% of the total lipid composition. It is essential for the optimal function of numerous enzymes that are involved in mitochondrial energy metabolism (Wikipedia). Cardiolipin biosynthesis occurs mainly in the mitochondria, but there also exists an alternative synthesis route for CDP-diacylglycerol that takes place in the endoplasmic reticulum. This second route may supplement this pathway. All membrane-localized enzymes are coloured dark green in the image. First, dihydroxyacetone phosphate (or glycerone phosphate) from glycolysis is used by the cytosolic enzyme glycerol-3-phosphate dehydrogenase [NAD(+)] to synthesize sn-glycerol 3-phosphate. Second, the mitochondrial outer membrane enzyme glycerol-3-phosphate acyltransferase esterifies an acyl-group to the sn-1 position of sn-glycerol 3-phosphate to form 1-acyl-sn-glycerol 3-phosphate (lysophosphatidic acid or LPA). Third, the enzyme 1-acyl-sn-glycerol-3-phosphate acyltransferase converts LPA into phosphatidic acid (PA or 1,2-diacyl-sn-glycerol 3-phosphate) by esterifying an acyl-group to the sn-2 position of the glycerol backbone. PA is then transferred to the inner mitochondrial membrane to continue cardiolipin synthesis. Fourth, magnesium-dependent phosphatidate cytidylyltransferase catalyzes the conversion of PA into CDP-diacylglycerol. Fifth, CDP-diacylglycerol--glycerol-3-phosphate 3-phosphatidyltransferase synthesizes phosphatidylglycerophosphate (PGP). Sixth, phosphatidylglycerophosphatase and protein-tyrosine phosphatase dephosphorylates PGP to form phosphatidylglycerol (PG). Last, cardiolipin synthase catalyzes the synthesis of cardiolipin by transferring a phosphatidyl group from a second CDP-diacylglycerol to PG. It requires a divalent metal cation cofactor.

## References
PMID 3027100, PMID 3755721, PMID 3015943, PMID 1721057, PMID 16682971, PMID 16141072